Methionine and cysteine metabolism in Salmonella enterica subsp enterica serovar Anatum str 06 0532
Subsystem of AGORA2 Salmonella enterica subsp enterica serovar Anatum str 06 0532, a genome-scale metabolic model of Salmonella enterica subsp enterica serovar Anatum str 06 0532, version 2.01. It holds 29 reactions and 37 genes.

1. Methyltransferase (5MTHCYST), EC 2.1.1.-
   5 Methyltetrahydropteroyltri L glutamate + S-Adenosyl-L-homocysteine + H+ <-> S-Adenosyl-L-methionine + Tetrahydropteroyltri L glutamate  (cytosol)
   Genes: L089_RS0101310
   MetaNetX MNXR29256

2. S-adenosyl-L-methionine:S-adenosyl-L-methionine 3-amino-3-carboxypropyltransferase (AMTH3A3CPT)
   3 S-Adenosyl-L-methionine <-> 3 5-Methylthioadenosine + 4 H+ + Nicotianamine  (cytosol)
   Genes: L089_RS0115040 or WP_001682220.1

3. Adenosylhomocysteinase (AHC), EC 3.3.1.1
   S-Adenosyl-L-homocysteine + H2O <-> Adenosine + L-homocysteine  (cytosol)
   Genes: WP_001007166.1
   MetaNetX MNXR578

4. Cystathionine Beta-Synthase (CYSTS), EC 4.2.1.22
   L-homocysteine + L-serine -> L-cystathionine + H2O  (cytosol)
   Genes: 1328326.3.3016_5.peg or 1328326.3.3027_5.peg
   Rhea 10115; KEGG R01290; MetaNetX MNXR97019

5. cystathionine b-lyase (CYSTL), EC 4.4.1.8
   L-cystathionine + H2O -> L-homocysteine + Ammonium + Pyruvate  (cytosol)
   Genes: 1328326.3.4518_18.peg
   MetaNetX MNXR93712

6. Methionine Synthase (METS), EC 2.1.1.13
   5-Methyltetrahydrofolate + L-homocysteine -> H+ + L-methionine + 5,6,7,8-Tetrahydrofolate  (cytosol)
   Genes: 1328326.3.1196.peg
   Rhea 11175; KEGG R00946; MetaNetX MNXR101481

7. Methionine Adenosyltransferase (METAT), EC 2.5.1.6
   ATP + H2O + L-methionine -> S-Adenosyl-L-methionine + phosphate + Diphosphate  (cytosol)
   Genes: L089_RS0122055
   Rhea 21083; KEGG R00177; MetaNetX MNXR101407

8. methionine g lyase (METGL), EC 4.4.1.11
   H2O + L-methionine -> 2-Oxobutanoate + Methanethiol + Ammonium  (cytosol)
   Genes: L089_RS0115490
   MetaNetX MNXR83302

9. O-succinylhomoserine lyase (elimination), reversible (SHSL4r), EC 4.2.99.9
   H2O + O-Succinyl-L-homoserine <-> 2-Oxobutanoate + H+ + Ammonium + Succinate  (cytosol)
   Genes: L089_RS0101975 or WP_000197213.1 or L089_RS0111550
   MetaNetX MNXR84197

10. O-succinylhomoserine lyase reversible (SHSL1r), EC 4.2.99.9
   L-cysteine + O-Succinyl-L-homoserine <-> L-cystathionine + H+ + Succinate  (cytosol)
   Genes: L089_RS0101975 or WP_000197213.1 or L089_RS0111550
   MetaNetX MNXR15065

11. L-methionine methanethiol-lyase (METML)
   L-methionine <-> 2-Aminobut-2-enoate + Methanethiol  (cytosol)
   Genes: L089_RS0115490

12. L-methionine-S-oxide reductase, reversible (METSOXR1r), EC 1.8.4.13, 1.8.4.14
   L-Methionine Sulfoxide + Reduced thioredoxin <-> H2O + L-methionine + Oxidized thioredoxin  (cytosol)
   Genes: L089_RS0105325
   MetaNetX MNXR83306

13. cysteine synthase (Thiosulfate) (CYSS3r), EC 2.5.1.47
   O-Acetyl-L-serine + Reduced thioredoxin + thiosulfate(2-) <-> Acetate + L-cysteine + H+ + Sulfite + Oxidized thioredoxin  (cytosol)
   Genes: WP_001682220.1 or L089_RS0115040
   MetaNetX MNXR82091

14. Cysteine Desulfhydrase (CYSDS), EC 4.4.1.1
   L-cysteine + H2O -> Hydrogen sulfide + Ammonium + Pyruvate  (cytosol)
   Genes: L089_RS0122415 or WP_024155642.1
   MetaNetX MNXR82085

15. cysteine synthase (CYSS), EC 2.5.1.47
   O-Acetyl-L-serine + Hydrogen sulfide -> Acetate + L-cysteine + H+  (cytosol)
   Genes: 1328326.3.3016_5.peg or 1328326.3.3027_5.peg
   MetaNetX MNXR30965

16. Cysteine Transaminase (CYSTA), EC 2.6.1.1, 2.6.1.3
   2-Oxoglutarate + L-cysteine <-> L-glutamate + 3-mercaptopyruvate  (cytosol)
   Genes: WP_000612080.1
   KEGG R00896; MetaNetX MNXR96990

17. 2-keto-4-methylthiobutyrate transamination (UNK3), EC 2.6.1.5, 2.6.1.57
   2-keto-4-methylthiobutyrate + L-glutamate -> 2-Oxoglutarate + L-methionine  (cytosol)
   Genes: L089_RS0110125
   KEGG R07396; MetaNetX MNXR95923

18. 3-Mercaptopyruvate:Cyanide Sulfurtransferase (HMR_6515), EC 2.8.1.2
   3-mercaptopyruvate + Sulfite -> Pyruvate + thiosulfate(2-)  (cytosol)
   Genes: WP_000090729.1 or L089_RS0114195
   Rhea 21743; KEGG R03105

19. 3-sulfolactate bisulfite-lyase (SLBSL)
   3-Sulfolactate <-> H+ + Pyruvate + Sulfite  (cytosol)
   Genes: WP_001237787.1 or L089_RS0120105

20. 3-Mercaptolactate:NAD+ Oxidoreductase (MCLOR), EC 1.1.1.27
   3-Mercaptolactate + NAD+ <-> H+ + 3-mercaptopyruvate + NADH  (cytosol)
   Genes: L089_RS0111215
   MetaNetX MNXR69411

21. 3-Mercaptopyruvate Sulfurtransferase (MCPST), EC 2.8.1.2
   hydrogen cyanide + 3-mercaptopyruvate -> H+ + Pyruvate + thiocyanate  (cytosol)
   Genes: L089_RS0114195 or WP_000090729.1
   KEGG R03106; MetaNetX MNXR101422

22. O-Acetyl-L-homoserine succinate-lyase (adding cysteine) (METB1), EC 2.5.1.48
   O-Acetyl-L-homoserine + L-cysteine -> Acetate + L-cystathionine + H+  (cytosol)
   Genes: 1328326.3.388.peg
   MetaNetX MNXR79604

23. 5 methyltetrahydropteroyltriglutamate homocysteine S methyltransferase (MTHPTGHM), EC 2.1.1.14
   5 Methyltetrahydropteroyltri L glutamate + L-homocysteine -> L-methionine + Tetrahydropteroyltri L glutamate  (cytosol)
   Genes: 1328326.3.250_18.peg
   MetaNetX MNXR7613

24. S-adenosylhomocysteine nucleosidase reversible (AHCYSNS_r), EC 3.2.2.9
   S-Adenosyl-L-homocysteine + H2O <-> Adenine + S-Ribosyl-L-homocysteine  (cytosol)
   Genes: L089_RS0108055 and L089_RS0108055
   MetaNetX MNXR579

25. S-ribosylhomocysteine cleavage enzyme (RHCCE), EC 4.4.1.21
   S-Ribosyl-L-homocysteine -> 4,5-dihydroxy-2,3-pentanedione + L-homocysteine  (cytosol)
   Genes: L089_RS0120680 or WP_001130194.1
   MetaNetX MNXR4623

26. homoserine O-succinyltransferase (HSST), EC 2.3.1.46
   L-homoserine + Succinyl-CoA -> CoA + O-Succinyl-L-homoserine  (cytosol)
   Genes: 1328326.3.1204.peg
   MetaNetX MNXR3051

27. RE3009C
   Phosphoadenosine phosphosulfate + Reduced thioredoxin -> 2 H+ + adenosine 3,5-bismonophosphate(4-) + Sulfite + Oxidized thioredoxin  (cytosol)
   Genes: (L089_RS0121330 and unknown gene) or WP_000534715.1
   MetaNetX MNXR83571

28. Serine acetyltransferase (EC 2.3.1.30) (SERATi)
   Acetyl-CoA + L-serine -> O-Acetyl-L-serine + CoA  (cytosol)
   Genes: 1328326.3.2228_1.peg
   MetaNetX MNXR4808

29. L-Serine Ammonia-Lyase Ec:4.3.1.17 (r0060)
   L-serine -> Ammonium + Pyruvate  (cytosol)
   Genes: WP_000622071.1 or ((L089_RS0103375 or L089_RS0121455 or L089_RS0122820 or L089_RS0116185) and (L089_RS0116185 or L089_RS0122820 or L089_RS0121455 or L089_RS0103375))
   MetaNetX MNXR84190